A KEGG organism pathway
Organism: Brucella melitensis ATCC 23457 (Prokaryotes > Bacteria > Alphaproteobacteria > Brucella)
The steps and any description are KEGG's general ones. This genome's genes are matched to them by orthology.

Genes:
BMEA_A1526: tRNA-Ile [K14230]
BMEA_A1655: tRNA-Met [K14230]
BMEA_A1688: tRNA-Met [K14230]
BMEA_A1909: tRNA-Met [K14230]
BMEA_B1104: tRNA-Met [K14230]
dnaK (BMEA_A2186): chaperone protein DnaK [K04043]
groL (BMEA_B0195): chaperonin GroEL [K04077; EC 5.6.1.7]
BMEA_A2048: ChaC family protein [K07232; EC 4.3.2.7]

This pathway is Integrated stress response (ISR) signaling pathway - Brucella melitensis ATCC 23457.
KEGG pathway bmi04156
Class: Cellular Processes > Cell growth and death
